# Cardiolipin Biosynthesis CL(i-12:0/20:0/i-21:0/22:0) (SMP0711755)

Organism: Rattus norvegicus
Category: Metabolite Pathway / Metabolic
Propagated by homology from SMP0246153

## Summary
Cardiolipin (CL) is an important component of the inner mitochondrial membrane where it constitutes about 20% of the total lipid composition. It is essential for the optimal function of numerous enzymes that are involved in mitochondrial energy metabolism (Wikipedia). Cardiolipin biosynthesis occurs mainly in the mitochondria, but there also exists an alternative synthesis route for CDP-diacylglycerol that takes place in the endoplasmic reticulum. This second route may supplement this pathway. All membrane-localized enzymes are coloured dark green in the image. First, dihydroxyacetone phosphate (or glycerone phosphate) from glycolysis is used by the cytosolic enzyme glycerol-3-phosphate dehydrogenase [NAD(+)] to synthesize sn-glycerol 3-phosphate. Second, the mitochondrial outer membrane enzyme glycerol-3-phosphate acyltransferase esterifies an acyl-group to the sn-1 position of sn-glycerol 3-phosphate to form 1-acyl-sn-glycerol 3-phosphate (lysophosphatidic acid or LPA). Third, the enzyme 1-acyl-sn-glycerol-3-phosphate acyltransferase converts LPA into phosphatidic acid (PA or 1,2-diacyl-sn-glycerol 3-phosphate) by esterifying an acyl-group to the sn-2 position of the glycerol backbone. PA is then transferred to the inner mitochondrial membrane to continue cardiolipin synthesis. Fourth, magnesium-dependent phosphatidate cytidylyltransferase catalyzes the conversion of PA into CDP-diacylglycerol. Fifth, CDP-diacylglycerol--glycerol-3-phosphate 3-phosphatidyltransferase synthesizes phosphatidylglycerophosphate (PGP). Sixth, phosphatidylglycerophosphatase and protein-tyrosine phosphatase dephosphorylates PGP to form phosphatidylglycerol (PG). Last, cardiolipin synthase catalyzes the synthesis of cardiolipin by transferring a phosphatidyl group from a second CDP-diacylglycerol to PG. It requires a divalent metal cation cofactor.

## References
PMID 15057822, PMID 22673903, PMID 15489334, PMID 15632090